AGORA 1.03 Clostridium innocuum 2959: Citric acid cycle
Organism: Clostridium innocuum 2959
15 reactions and 7 genes.

1. Aconitase (ACONT), EC 4.2.1.3
   Citrate ⇌ Isocitrate  (cytosol)
   Genes: 999413.4.peg.4140

2. aconitase (half-reaction B, Isocitrate hydro-lyase) (ACONTb), EC 4.2.1.3
   cis-Aconitate + H2O ⇌ Isocitrate  (cytosol)
   Genes: g.32468.CDS.4715 and unknown gene

3. isocitrate dehydrogenase NAD (ICDHx), EC 1.1.1.286, 1.1.1.41
   Isocitrate + NAD+ ⇌ 2-Oxoglutarate + CO2 + NADH  (cytosol)
   Genes: 999413.4.peg.4142

4. aconitase (half-reaction A, Citrate hydro-lyase) (ACONTa), EC 4.2.1.3
   Citrate ⇌ cis-Aconitate + H2O  (cytosol)
   Genes: unknown gene and g.32468.CDS.4715

5. Oxaloacetate synthase, reversible (OAASr)
   Citrate + CoA + H+ ⇌ Acetyl-CoA + H2O + Oxaloacetate  (cytosol)
   Genes: 999413.4.peg.4141

6. Malate Dehydrogenase (MDH), EC 1.1.1.299, 1.1.1.37
   (S)-malate(2-) + NAD+ ⇌ H+ + NADH + Oxaloacetate  (cytosol)

7. ITP oxaloacetate carboxy lyase adding ITP phosphoenolpyruvate forming, irreversible (OAACLi)
   ITP(3-) + Oxaloacetate → CO2 + IDP(3-) + Phosphoenolpyruvate  (cytosol)
   Genes: g.32468.CDS.4292

8. phosphoenolpyruvate carboxykinase (PPCKr)
   ATP + Oxaloacetate ⇌ ADP + CO2 + Phosphoenolpyruvate  (cytosol)
   Genes: 999413.4.peg.2836

9. succinate dehyrdogenase (SUCD4)
   FADH2 + Ubiquinone-8 ⇌ FAD + Ubiquinol-8  (cytosol)

10. fumarate reductase (FRD2)
   Fumarate + Menaquinol 8 → Menaquinone 8 + Succinate  (cytosol)

11. succinate dehydrogenase (SUCD1), EC 1.3.5.1
   FAD + Succinate ⇌ FADH2 + Fumarate  (cytosol)

12. fumarate reductase (FRD3), EC 1.3.99.1
   2-Demethylmenaquinol 8 + Fumarate → 2-Demethylmenaquinone 8 + Succinate  (cytosol)

13. succinate dehydrogenase (irreversible) (SUCDi)
   Ubiquinone-8 + Succinate → Fumarate + Ubiquinol-8  (cytosol)

14. fumarate reductase (FRD7)
   Fumarate + Ubiquinol-8 → Ubiquinone-8 + Succinate  (cytosol)

15. Fumarase (FUM), EC 4.2.1.2
   Fumarate + H2O ⇌ (S)-malate(2-)  (cytosol)
   Genes: 999413.4.peg.2813

Genes: 999413.4.peg.4140, g.32468.CDS.4715, 999413.4.peg.2813, 999413.4.peg.4142, g.32468.CDS.4292, 999413.4.peg.4141, 999413.4.peg.2836